One subsystem of Genome-scale metabolic model for hepatocytes, iHepatocytes2322 (SysBioChalmers/EnzymeConstrained_humanModels), a genome-scale metabolic model of an organism or community that the file does not name: 1547 reactions and 257 genes (part 2 of 7).

- 20-hydroxy-arachidonate [cytosol] + HCO3- [compartment s] + S-glutathionyl-ethacrynic acid [compartment s] <-> 20-hydroxy-arachidonate [compartment s] + HCO3- [cytosol] + S-glutathionyl-ethacrynic acid [cytosol]. HMR_6144, encoded by SLCO1B1.
- 20-hydroxy-arachidonate [cytosol] + GSH [compartment s] + HCO3- [compartment s] <-> 20-hydroxy-arachidonate [compartment s] + GSH [cytosol] + HCO3- [cytosol]. HMR_6220, encoded by SLCO2A1.
- 20-hydroxy-arachidonate [cytosol] <-> 20-hydroxy-arachidonate [compartment s]. HMR_6252, no gene assigned.
- ATP [cytosol] + GSH [cytosol] + H2O [cytosol] -> ADP [cytosol] + GSH [compartment s] + Pi [cytosol]. HMR_5442, no gene assigned.
- GSH [cytosol] + HCO3- [cytosol] + noradrenaline [compartment s] <-> GSH [compartment s] + HCO3- [compartment s] + noradrenaline [cytosol]. HMR_6214, encoded by SLCO1A2.
- GSH [cytosol] + HCO3- [cytosol] + serotonin [compartment s] <-> GSH [compartment s] + HCO3- [compartment s] + serotonin [cytosol]. HMR_6215, encoded by SLCO1A2.
- GSH [cytosol] + HCO3- [cytosol] + LTD4 [compartment s] <-> GSH [compartment s] + HCO3- [compartment s] + LTD4 [cytosol]. HMR_6219, encoded by SLCO2A1.
- GSH [cytosol] + HCO3- [cytosol] + leukotriene A4 [compartment s] <-> GSH [compartment s] + HCO3- [compartment s] + leukotriene A4 [cytosol]. HMR_6221, encoded by SLCO2A1.
- GSH [cytosol] + HCO3- [cytosol] + leukotriene B4 [compartment s] <-> GSH [compartment s] + HCO3- [compartment s] + leukotriene B4 [cytosol]. HMR_6222, encoded by SLCO2A1.
- GSH [cytosol] + HCO3- [cytosol] + leukotriene F4 [compartment s] <-> GSH [compartment s] + HCO3- [compartment s] + leukotriene F4 [cytosol]. HMR_6223, encoded by SLCO2A1.
- GSH [cytosol] + HCO3- [cytosol] + prostaglandin A1 [compartment s] <-> GSH [compartment s] + HCO3- [compartment s] + prostaglandin A1 [cytosol]. HMR_6224, encoded by SLCO2A1.
- GSH [cytosol] + HCO3- [cytosol] + prostaglandin A2 [compartment s] <-> GSH [compartment s] + HCO3- [compartment s] + prostaglandin A2 [cytosol]. HMR_6225, encoded by SLCO2A1.
- GSH [cytosol] + HCO3- [cytosol] + prostaglandin B1 [compartment s] <-> GSH [compartment s] + HCO3- [compartment s] + prostaglandin B1 [cytosol]. HMR_6226, encoded by SLCO2A1.
- GSH [cytosol] + HCO3- [cytosol] + prostaglandin B2 [compartment s] <-> GSH [compartment s] + HCO3- [compartment s] + prostaglandin B2 [cytosol]. HMR_6227, encoded by SLCO2A1.
- GSH [cytosol] + HCO3- [cytosol] + prostaglandin C1 [compartment s] <-> GSH [compartment s] + HCO3- [compartment s] + prostaglandin C1 [cytosol]. HMR_6228, encoded by SLCO2A1.
- GSH [cytosol] + HCO3- [cytosol] + prostaglandin C2 [compartment s] <-> GSH [compartment s] + HCO3- [compartment s] + prostaglandin C2 [cytosol]. HMR_6229, encoded by SLCO2A1.
- GSH [cytosol] + HCO3- [cytosol] + prostaglandin D1 [compartment s] <-> GSH [compartment s] + HCO3- [compartment s] + prostaglandin D1 [cytosol]. HMR_6230, encoded by SLCO2A1.
- GSH [cytosol] + HCO3- [cytosol] + prostaglandin D2 [compartment s] <-> GSH [compartment s] + HCO3- [compartment s] + prostaglandin D2 [cytosol]. HMR_6231, encoded by SLCO2A1.
- GSH [cytosol] + HCO3- [cytosol] + prostaglandin D3 [compartment s] <-> GSH [compartment s] + HCO3- [compartment s] + prostaglandin D3 [cytosol]. HMR_6232, encoded by SLCO2A1.
- GSH [cytosol] + HCO3- [cytosol] + prostaglandin E1 [compartment s] <-> GSH [compartment s] + HCO3- [compartment s] + prostaglandin E1 [cytosol]. HMR_6233, encoded by SLCO2A1.
- GSH [cytosol] + HCO3- [cytosol] + prostaglandin E3 [compartment s] <-> GSH [compartment s] + HCO3- [compartment s] + prostaglandin E3 [cytosol]. HMR_6234, encoded by SLCO2A1.
- GSH [cytosol] + HCO3- [cytosol] + prostaglandin F1alpha [compartment s] <-> GSH [compartment s] + HCO3- [compartment s] + prostaglandin F1alpha [cytosol]. HMR_6235, encoded by SLCO2A1.
- GSH [cytosol] + HCO3- [cytosol] + prostaglandin F2alpha [compartment s] <-> GSH [compartment s] + HCO3- [compartment s] + prostaglandin F2alpha [cytosol]. HMR_6236, encoded by SLCO2A1.
- GSH [cytosol] + HCO3- [cytosol] + prostaglandin F2beta [compartment s] <-> GSH [compartment s] + HCO3- [compartment s] + prostaglandin F2beta [cytosol]. HMR_6237, encoded by SLCO2A1.
- GSH [cytosol] + HCO3- [cytosol] + prostaglandin G2 [compartment s] <-> GSH [compartment s] + HCO3- [compartment s] + prostaglandin G2 [cytosol]. HMR_6238, encoded by SLCO2A1.
- GSH [cytosol] + HCO3- [cytosol] + prostaglandin H2 [compartment s] <-> GSH [compartment s] + HCO3- [compartment s] + prostaglandin H2 [cytosol]. HMR_6239, encoded by SLCO2A1.
- GSH [cytosol] + HCO3- [cytosol] + prostaglandin I2 [compartment s] <-> GSH [compartment s] + HCO3- [compartment s] + prostaglandin I2 [cytosol]. HMR_6240, encoded by SLCO2A1.
- HCO3- [cytosol] + LTD4 [compartment s] + S-glutathionyl-2-4-dinitrobenzene [cytosol] <-> HCO3- [compartment s] + LTD4 [cytosol] + S-glutathionyl-2-4-dinitrobenzene [compartment s]. HMR_6140, encoded by SLCO1B1.
- HCO3- [cytosol] + LTD4 [compartment s] + S-glutathionyl-ethacrynic acid [cytosol] <-> HCO3- [compartment s] + LTD4 [cytosol] + S-glutathionyl-ethacrynic acid [compartment s]. HMR_6141, encoded by SLCO1B1.
- glutathionyl-leukotriene C4 [cytosol] + HCO3- [cytosol] + leukotriene A4 [compartment s] <-> glutathionyl-leukotriene C4 [compartment s] + HCO3- [compartment s] + leukotriene A4 [cytosol]. HMR_6148, encoded by SLCO1B1.
- glutathionyl-leukotriene C4 [cytosol] + HCO3- [cytosol] + leukotriene B4 [compartment s] <-> glutathionyl-leukotriene C4 [compartment s] + HCO3- [compartment s] + leukotriene B4 [cytosol]. HMR_6151, encoded by SLCO1B1.
- glutathionyl-leukotriene C4 [cytosol] + HCO3- [cytosol] + leukotriene E4 [compartment s] <-> glutathionyl-leukotriene C4 [compartment s] + HCO3- [compartment s] + leukotriene E4 [cytosol]. HMR_6154, encoded by SLCO1B1.
- glutathionyl-leukotriene C4 [cytosol] + HCO3- [cytosol] + leukotriene F4 [compartment s] <-> glutathionyl-leukotriene C4 [compartment s] + HCO3- [compartment s] + leukotriene F4 [cytosol]. HMR_6157, encoded by SLCO1B1.
- glutathionyl-leukotriene C4 [cytosol] + HCO3- [cytosol] + prostaglandin A1 [compartment s] <-> glutathionyl-leukotriene C4 [compartment s] + HCO3- [compartment s] + prostaglandin A1 [cytosol]. HMR_6163, encoded by SLCO1B1.
- glutathionyl-leukotriene C4 [cytosol] + HCO3- [cytosol] + prostaglandin A2 [compartment s] <-> glutathionyl-leukotriene C4 [compartment s] + HCO3- [compartment s] + prostaglandin A2 [cytosol]. HMR_6166, encoded by SLCO1B1.
- glutathionyl-leukotriene C4 [cytosol] + HCO3- [cytosol] + prostaglandin B1 [compartment s] <-> glutathionyl-leukotriene C4 [compartment s] + HCO3- [compartment s] + prostaglandin B1 [cytosol]. HMR_6169, encoded by SLCO1B1.
- glutathionyl-leukotriene C4 [cytosol] + HCO3- [cytosol] + prostaglandin B2 [compartment s] <-> glutathionyl-leukotriene C4 [compartment s] + HCO3- [compartment s] + prostaglandin B2 [cytosol]. HMR_6172, encoded by SLCO1B1.
- glutathionyl-leukotriene C4 [cytosol] + HCO3- [cytosol] + prostaglandin C1 [compartment s] <-> glutathionyl-leukotriene C4 [compartment s] + HCO3- [compartment s] + prostaglandin C1 [cytosol]. HMR_6175, encoded by SLCO1B1.
- glutathionyl-leukotriene C4 [cytosol] + HCO3- [cytosol] + prostaglandin C2 [compartment s] <-> glutathionyl-leukotriene C4 [compartment s] + HCO3- [compartment s] + prostaglandin C2 [cytosol]. HMR_6178, encoded by SLCO1B1.
- glutathionyl-leukotriene C4 [cytosol] + HCO3- [cytosol] + prostaglandin D1 [compartment s] <-> glutathionyl-leukotriene C4 [compartment s] + HCO3- [compartment s] + prostaglandin D1 [cytosol]. HMR_6181, encoded by SLCO1B1.
- glutathionyl-leukotriene C4 [cytosol] + HCO3- [cytosol] + prostaglandin D2 [compartment s] <-> glutathionyl-leukotriene C4 [compartment s] + HCO3- [compartment s] + prostaglandin D2 [cytosol]. HMR_6184, encoded by SLCO1B1.
- glutathionyl-leukotriene C4 [cytosol] + HCO3- [cytosol] + prostaglandin D3 [compartment s] <-> glutathionyl-leukotriene C4 [compartment s] + HCO3- [compartment s] + prostaglandin D3 [cytosol]. HMR_6187, encoded by SLCO1B1.
- glutathionyl-leukotriene C4 [cytosol] + HCO3- [cytosol] + prostaglandin E1 [compartment s] <-> glutathionyl-leukotriene C4 [compartment s] + HCO3- [compartment s] + prostaglandin E1 [cytosol]. HMR_6190, encoded by SLCO1B1.
- glutathionyl-leukotriene C4 [cytosol] + HCO3- [cytosol] + prostaglandin E3 [compartment s] <-> glutathionyl-leukotriene C4 [compartment s] + HCO3- [compartment s] + prostaglandin E3 [cytosol]. HMR_6193, encoded by SLCO1B1.
- glutathionyl-leukotriene C4 [cytosol] + HCO3- [cytosol] + prostaglandin F1alpha [compartment s] <-> glutathionyl-leukotriene C4 [compartment s] + HCO3- [compartment s] + prostaglandin F1alpha [cytosol]. HMR_6196, encoded by SLCO1B1.
- glutathionyl-leukotriene C4 [cytosol] + HCO3- [cytosol] + prostaglandin F2alpha [compartment s] <-> glutathionyl-leukotriene C4 [compartment s] + HCO3- [compartment s] + prostaglandin F2alpha [cytosol]. HMR_6199, encoded by SLCO1B1.
- glutathionyl-leukotriene C4 [cytosol] + HCO3- [cytosol] + prostaglandin F2beta [compartment s] <-> glutathionyl-leukotriene C4 [compartment s] + HCO3- [compartment s] + prostaglandin F2beta [cytosol]. HMR_6202, encoded by SLCO1B1.
- glutathionyl-leukotriene C4 [cytosol] + HCO3- [cytosol] + prostaglandin G2 [compartment s] <-> glutathionyl-leukotriene C4 [compartment s] + HCO3- [compartment s] + prostaglandin G2 [cytosol]. HMR_6205, encoded by SLCO1B1.
- glutathionyl-leukotriene C4 [cytosol] + HCO3- [cytosol] + prostaglandin H2 [compartment s] <-> glutathionyl-leukotriene C4 [compartment s] + HCO3- [compartment s] + prostaglandin H2 [cytosol]. HMR_6208, encoded by SLCO1B1.
- glutathionyl-leukotriene C4 [cytosol] + HCO3- [cytosol] + prostaglandin I2 [compartment s] <-> glutathionyl-leukotriene C4 [compartment s] + HCO3- [compartment s] + prostaglandin I2 [cytosol]. HMR_6211, encoded by SLCO1B1.
- HCO3- [cytosol] + leukotriene A4 [compartment s] + S-glutathionyl-2-4-dinitrobenzene [cytosol] <-> HCO3- [compartment s] + leukotriene A4 [cytosol] + S-glutathionyl-2-4-dinitrobenzene [compartment s]. HMR_6149, encoded by SLCO1B1.
- HCO3- [cytosol] + leukotriene A4 [compartment s] + S-glutathionyl-ethacrynic acid [cytosol] <-> HCO3- [compartment s] + leukotriene A4 [cytosol] + S-glutathionyl-ethacrynic acid [compartment s]. HMR_6150, encoded by SLCO1B1.
- HCO3- [cytosol] + leukotriene B4 [compartment s] + S-glutathionyl-2-4-dinitrobenzene [cytosol] <-> HCO3- [compartment s] + leukotriene B4 [cytosol] + S-glutathionyl-2-4-dinitrobenzene [compartment s]. HMR_6152, encoded by SLCO1B1.
- HCO3- [cytosol] + leukotriene B4 [compartment s] + S-glutathionyl-ethacrynic acid [cytosol] <-> HCO3- [compartment s] + leukotriene B4 [cytosol] + S-glutathionyl-ethacrynic acid [compartment s]. HMR_6153, encoded by SLCO1B1.
- HCO3- [cytosol] + leukotriene E4 [compartment s] + S-glutathionyl-2-4-dinitrobenzene [cytosol] <-> HCO3- [compartment s] + leukotriene E4 [cytosol] + S-glutathionyl-2-4-dinitrobenzene [compartment s]. HMR_6155, encoded by SLCO1B1.
- HCO3- [cytosol] + leukotriene E4 [compartment s] + S-glutathionyl-ethacrynic acid [cytosol] <-> HCO3- [compartment s] + leukotriene E4 [cytosol] + S-glutathionyl-ethacrynic acid [compartment s]. HMR_6156, encoded by SLCO1B1.
- HCO3- [cytosol] + leukotriene F4 [compartment s] + S-glutathionyl-2-4-dinitrobenzene [cytosol] <-> HCO3- [compartment s] + leukotriene F4 [cytosol] + S-glutathionyl-2-4-dinitrobenzene [compartment s]. HMR_6158, encoded by SLCO1B1.
- HCO3- [cytosol] + leukotriene F4 [compartment s] + S-glutathionyl-ethacrynic acid [cytosol] <-> HCO3- [compartment s] + leukotriene F4 [cytosol] + S-glutathionyl-ethacrynic acid [compartment s]. HMR_6159, encoded by SLCO1B1.
- HCO3- [cytosol] + prostaglandin A1 [compartment s] + S-glutathionyl-2-4-dinitrobenzene [cytosol] <-> HCO3- [compartment s] + prostaglandin A1 [cytosol] + S-glutathionyl-2-4-dinitrobenzene [compartment s]. HMR_6164, encoded by SLCO1B1.
- HCO3- [cytosol] + prostaglandin A1 [compartment s] + S-glutathionyl-ethacrynic acid [cytosol] <-> HCO3- [compartment s] + prostaglandin A1 [cytosol] + S-glutathionyl-ethacrynic acid [compartment s]. HMR_6165, encoded by SLCO1B1.
- HCO3- [cytosol] + prostaglandin A2 [compartment s] + S-glutathionyl-2-4-dinitrobenzene [cytosol] <-> HCO3- [compartment s] + prostaglandin A2 [cytosol] + S-glutathionyl-2-4-dinitrobenzene [compartment s]. HMR_6167, encoded by SLCO1B1.
- HCO3- [cytosol] + prostaglandin A2 [compartment s] + S-glutathionyl-ethacrynic acid [cytosol] <-> HCO3- [compartment s] + prostaglandin A2 [cytosol] + S-glutathionyl-ethacrynic acid [compartment s]. HMR_6168, encoded by SLCO1B1.
- HCO3- [cytosol] + prostaglandin B1 [compartment s] + S-glutathionyl-2-4-dinitrobenzene [cytosol] <-> HCO3- [compartment s] + prostaglandin B1 [cytosol] + S-glutathionyl-2-4-dinitrobenzene [compartment s]. HMR_6170, encoded by SLCO1B1.
- HCO3- [cytosol] + prostaglandin B1 [compartment s] + S-glutathionyl-ethacrynic acid [cytosol] <-> HCO3- [compartment s] + prostaglandin B1 [cytosol] + S-glutathionyl-ethacrynic acid [compartment s]. HMR_6171, encoded by SLCO1B1.
- HCO3- [cytosol] + prostaglandin B2 [compartment s] + S-glutathionyl-2-4-dinitrobenzene [cytosol] <-> HCO3- [compartment s] + prostaglandin B2 [cytosol] + S-glutathionyl-2-4-dinitrobenzene [compartment s]. HMR_6173, encoded by SLCO1B1.
- HCO3- [cytosol] + prostaglandin B2 [compartment s] + S-glutathionyl-ethacrynic acid [cytosol] <-> HCO3- [compartment s] + prostaglandin B2 [cytosol] + S-glutathionyl-ethacrynic acid [compartment s]. HMR_6174, encoded by SLCO1B1.
- HCO3- [cytosol] + prostaglandin C1 [compartment s] + S-glutathionyl-2-4-dinitrobenzene [cytosol] <-> HCO3- [compartment s] + prostaglandin C1 [cytosol] + S-glutathionyl-2-4-dinitrobenzene [compartment s]. HMR_6176, encoded by SLCO1B1.
- HCO3- [cytosol] + prostaglandin C1 [compartment s] + S-glutathionyl-ethacrynic acid [cytosol] <-> HCO3- [compartment s] + prostaglandin C1 [cytosol] + S-glutathionyl-ethacrynic acid [compartment s]. HMR_6177, encoded by SLCO1B1.
- HCO3- [cytosol] + prostaglandin C2 [compartment s] + S-glutathionyl-2-4-dinitrobenzene [cytosol] <-> HCO3- [compartment s] + prostaglandin C2 [cytosol] + S-glutathionyl-2-4-dinitrobenzene [compartment s]. HMR_6179, encoded by SLCO1B1.
- HCO3- [cytosol] + prostaglandin C2 [compartment s] + S-glutathionyl-ethacrynic acid [cytosol] <-> HCO3- [compartment s] + prostaglandin C2 [cytosol] + S-glutathionyl-ethacrynic acid [compartment s]. HMR_6180, encoded by SLCO1B1.
- HCO3- [cytosol] + prostaglandin D1 [compartment s] + S-glutathionyl-2-4-dinitrobenzene [cytosol] <-> HCO3- [compartment s] + prostaglandin D1 [cytosol] + S-glutathionyl-2-4-dinitrobenzene [compartment s]. HMR_6182, encoded by SLCO1B1.
- HCO3- [cytosol] + prostaglandin D1 [compartment s] + S-glutathionyl-ethacrynic acid [cytosol] <-> HCO3- [compartment s] + prostaglandin D1 [cytosol] + S-glutathionyl-ethacrynic acid [compartment s]. HMR_6183, encoded by SLCO1B1.
- HCO3- [cytosol] + prostaglandin D2 [compartment s] + S-glutathionyl-2-4-dinitrobenzene [cytosol] <-> HCO3- [compartment s] + prostaglandin D2 [cytosol] + S-glutathionyl-2-4-dinitrobenzene [compartment s]. HMR_6185, encoded by SLCO1B1.
- HCO3- [cytosol] + prostaglandin D2 [compartment s] + S-glutathionyl-ethacrynic acid [cytosol] <-> HCO3- [compartment s] + prostaglandin D2 [cytosol] + S-glutathionyl-ethacrynic acid [compartment s]. HMR_6186, encoded by SLCO1B1.
- HCO3- [cytosol] + prostaglandin D3 [compartment s] + S-glutathionyl-2-4-dinitrobenzene [cytosol] <-> HCO3- [compartment s] + prostaglandin D3 [cytosol] + S-glutathionyl-2-4-dinitrobenzene [compartment s]. HMR_6188, encoded by SLCO1B1.
- HCO3- [cytosol] + prostaglandin D3 [compartment s] + S-glutathionyl-ethacrynic acid [cytosol] <-> HCO3- [compartment s] + prostaglandin D3 [cytosol] + S-glutathionyl-ethacrynic acid [compartment s]. HMR_6189, encoded by SLCO1B1.
- HCO3- [cytosol] + prostaglandin E1 [compartment s] + S-glutathionyl-2-4-dinitrobenzene [cytosol] <-> HCO3- [compartment s] + prostaglandin E1 [cytosol] + S-glutathionyl-2-4-dinitrobenzene [compartment s]. HMR_6191, encoded by SLCO1B1.
- HCO3- [cytosol] + prostaglandin E1 [compartment s] + S-glutathionyl-ethacrynic acid [cytosol] <-> HCO3- [compartment s] + prostaglandin E1 [cytosol] + S-glutathionyl-ethacrynic acid [compartment s]. HMR_6192, encoded by SLCO1B1.
- HCO3- [cytosol] + prostaglandin E3 [compartment s] + S-glutathionyl-2-4-dinitrobenzene [cytosol] <-> HCO3- [compartment s] + prostaglandin E3 [cytosol] + S-glutathionyl-2-4-dinitrobenzene [compartment s]. HMR_6194, encoded by SLCO1B1.
- HCO3- [cytosol] + prostaglandin E3 [compartment s] + S-glutathionyl-ethacrynic acid [cytosol] <-> HCO3- [compartment s] + prostaglandin E3 [cytosol] + S-glutathionyl-ethacrynic acid [compartment s]. HMR_6195, encoded by SLCO1B1.
- HCO3- [cytosol] + prostaglandin F1alpha [compartment s] + S-glutathionyl-2-4-dinitrobenzene [cytosol] <-> HCO3- [compartment s] + prostaglandin F1alpha [cytosol] + S-glutathionyl-2-4-dinitrobenzene [compartment s]. HMR_6197, encoded by SLCO1B1.
- HCO3- [cytosol] + prostaglandin F1alpha [compartment s] + S-glutathionyl-ethacrynic acid [cytosol] <-> HCO3- [compartment s] + prostaglandin F1alpha [cytosol] + S-glutathionyl-ethacrynic acid [compartment s]. HMR_6198, encoded by SLCO1B1.
- HCO3- [cytosol] + prostaglandin F2alpha [compartment s] + S-glutathionyl-2-4-dinitrobenzene [cytosol] <-> HCO3- [compartment s] + prostaglandin F2alpha [cytosol] + S-glutathionyl-2-4-dinitrobenzene [compartment s]. HMR_6200, encoded by SLCO1B1.
- HCO3- [cytosol] + prostaglandin F2alpha [compartment s] + S-glutathionyl-ethacrynic acid [cytosol] <-> HCO3- [compartment s] + prostaglandin F2alpha [cytosol] + S-glutathionyl-ethacrynic acid [compartment s]. HMR_6201, encoded by SLCO1B1.
- HCO3- [cytosol] + prostaglandin F2beta [compartment s] + S-glutathionyl-2-4-dinitrobenzene [cytosol] <-> HCO3- [compartment s] + prostaglandin F2beta [cytosol] + S-glutathionyl-2-4-dinitrobenzene [compartment s]. HMR_6203, encoded by SLCO1B1.
- HCO3- [cytosol] + prostaglandin F2beta [compartment s] + S-glutathionyl-ethacrynic acid [cytosol] <-> HCO3- [compartment s] + prostaglandin F2beta [cytosol] + S-glutathionyl-ethacrynic acid [compartment s]. HMR_6204, encoded by SLCO1B1.
- HCO3- [cytosol] + prostaglandin G2 [compartment s] + S-glutathionyl-2-4-dinitrobenzene [cytosol] <-> HCO3- [compartment s] + prostaglandin G2 [cytosol] + S-glutathionyl-2-4-dinitrobenzene [compartment s]. HMR_6206, encoded by SLCO1B1.
- HCO3- [cytosol] + prostaglandin G2 [compartment s] + S-glutathionyl-ethacrynic acid [cytosol] <-> HCO3- [compartment s] + prostaglandin G2 [cytosol] + S-glutathionyl-ethacrynic acid [compartment s]. HMR_6207, encoded by SLCO1B1.
- HCO3- [cytosol] + prostaglandin H2 [compartment s] + S-glutathionyl-2-4-dinitrobenzene [cytosol] <-> HCO3- [compartment s] + prostaglandin H2 [cytosol] + S-glutathionyl-2-4-dinitrobenzene [compartment s]. HMR_6209, encoded by SLCO1B1.
- HCO3- [cytosol] + prostaglandin H2 [compartment s] + S-glutathionyl-ethacrynic acid [cytosol] <-> HCO3- [compartment s] + prostaglandin H2 [cytosol] + S-glutathionyl-ethacrynic acid [compartment s]. HMR_6210, encoded by SLCO1B1.
- HCO3- [cytosol] + prostaglandin I2 [compartment s] + S-glutathionyl-2-4-dinitrobenzene [cytosol] <-> HCO3- [compartment s] + prostaglandin I2 [cytosol] + S-glutathionyl-2-4-dinitrobenzene [compartment s]. HMR_6212, encoded by SLCO1B1.
- HCO3- [cytosol] + prostaglandin I2 [compartment s] + S-glutathionyl-ethacrynic acid [cytosol] <-> HCO3- [compartment s] + prostaglandin I2 [cytosol] + S-glutathionyl-ethacrynic acid [compartment s]. HMR_6213, encoded by SLCO1B1.
- prostaglandin I2 [cytosol] <-> prostaglandin I2 [compartment s]. HMR_6274, no gene assigned.
- HCO3- [cytosol] + prostaglandin I2 [compartment s] -> HCO3- [compartment s] + prostaglandin I2 [cytosol]. HMR_8937, no gene assigned.
- prostaglandin H2 [cytosol] <-> prostaglandin H2 [compartment s]. HMR_6273, no gene assigned.
- HCO3- [cytosol] + prostaglandin H2 [compartment s] -> HCO3- [compartment s] + prostaglandin H2 [cytosol]. HMR_8936, no gene assigned.
- prostaglandin G2 [cytosol] <-> prostaglandin G2 [compartment s]. HMR_6272, no gene assigned.
- prostaglandin F2beta [cytosol] <-> prostaglandin F2beta [compartment s]. HMR_6271, no gene assigned.
- prostaglandin F1alpha [cytosol] <-> prostaglandin F1alpha [compartment s]. HMR_6270, no gene assigned.
- prostaglandin E3 [cytosol] <-> prostaglandin E3 [compartment s]. HMR_6269, no gene assigned.
- ATP [cytosol] + H2O [cytosol] + prostaglandin E1 [cytosol] -> ADP [cytosol] + Pi [cytosol] + prostaglandin E1 [compartment s]. HMR_8934, encoded by ABCC4.
- prostaglandin E1 [compartment s] -> prostaglandin E1 [cytosol]. HMR_6268, encoded by SLCO2A1 or SLCO3A1.
- HCO3- [cytosol] + prostaglandin E1 [compartment s] -> HCO3- [compartment s] + prostaglandin E1 [cytosol]. HMR_8933, encoded by SLCO2A1.
- prostaglandin D3 [cytosol] <-> prostaglandin D3 [compartment s]. HMR_6267, no gene assigned.
- prostaglandin D1 [cytosol] <-> prostaglandin D1 [compartment s]. HMR_6265, no gene assigned.
- prostaglandin C2 [cytosol] <-> prostaglandin C2 [compartment s]. HMR_6264, no gene assigned.
- prostaglandin C1 [cytosol] <-> prostaglandin C1 [compartment s]. HMR_6263, no gene assigned.
- prostaglandin B2 [cytosol] <-> prostaglandin B2 [compartment s]. HMR_6262, no gene assigned.
- prostaglandin B1 [cytosol] <-> prostaglandin B1 [compartment s]. HMR_6261, no gene assigned.
- prostaglandin A2 [cytosol] <-> prostaglandin A2 [compartment s]. HMR_6260, no gene assigned.
- prostaglandin A1 [cytosol] <-> prostaglandin A1 [compartment s]. HMR_6259, no gene assigned.
- leukotriene F4 [cytosol] <-> leukotriene F4 [compartment s]. HMR_6256, no gene assigned.
- leukotriene E4 [cytosol] <-> leukotriene E4 [compartment s]. HMR_1086, no gene assigned.
- leukotriene B4 [cytosol] <-> leukotriene B4 [compartment s]. HMR_6255, no gene assigned.
- leukotriene A4 [cytosol] <-> leukotriene A4 [compartment s]. HMR_6254, no gene assigned.
- HCO3- [cytosol] + sulfate [compartment s] -> HCO3- [compartment s] + sulfate [cytosol]. HMR_1914, encoded by SLC26A1.
- 2 ATP [cytosol] + 2 H2O [cytosol] + sulfate [cytosol] -> 2 ADP [cytosol] + 2 Pi [cytosol] + sulfate [compartment s]. HMR_1913, no gene assigned.
- 2 HCO3- [cytosol] + sulfate [compartment s] -> 2 HCO3- [compartment s] + sulfate [cytosol]. HMR_4946, encoded by SLC26A3 or SLC26A8 or SLC26A1 or SLC26A2.
- chloride [compartment s] + 2 sulfate [cytosol] -> chloride [cytosol] + 2 sulfate [compartment s]. HMR_6530, encoded by SLC26A6.
- chloride [cytosol] + K+ [cytosol] -> chloride [compartment s] + K+ [compartment s]. HMR_5990, encoded by SLC12A7 or SLC12A4 or SLC12A5 or SLC12A6.
- 2 chloride [compartment s] + K+ [compartment s] + Na+ [compartment s] -> 2 chloride [cytosol] + K+ [cytosol] + Na+ [cytosol]. HMR_4956, encoded by SLC12A2 or SLC12A1.
- chloride [compartment s] + 2 Na+ [compartment s] + taurine [compartment s] -> chloride [cytosol] + 2 Na+ [cytosol] + taurine [cytosol]. HMR_5454, encoded by SLC6A6.
- chloride [compartment s] + glycine [compartment s] + 2 Na+ [compartment s] -> chloride [cytosol] + glycine [cytosol] + 2 Na+ [cytosol]. HMR_5455, encoded by ENSG00000087916 or SLC6A9.
- alanine [cytosol] + glycine [compartment s] <-> alanine [compartment s] + glycine [cytosol]. HMR_5458, encoded by SLC7A5 or SLC7A10 or SLC3A2.
- alanine [compartment s] -> alanine [cytosol]. HMR_5077, encoded by SLC7A2 or SLC7A8 or SLC7A5 or SLC36A1 or SLC7A10 or SLC7A1 or SLC43A1 or SLC7A7 or SLC7A3 or SLC43A2 or SLC3A2.
- alanine [cytosol] + glutamine [compartment s] <-> alanine [compartment s] + glutamine [cytosol]. HMR_5473, encoded by SLC7A5 or SLC7A10 or SLC3A2.
- alanine [compartment s] + Na+ [compartment s] -> alanine [cytosol] + Na+ [cytosol]. HMR_5305, encoded by SLC7A2 or SLC6A15 or ENSG00000087916 or SLC1A5 or SLC38A1 or SLC1A4 or SLC38A2 or SLC38A4 or SLC7A1 or SLC7A3 or SLC6A19.
- alanine [cytosol] + serine [compartment s] <-> alanine [compartment s] + serine [cytosol]. HMR_5474, encoded by SLC7A5.
- alanine [compartment s] + H+ [cytosol] + 2 Na+ [compartment s] -> alanine [cytosol] + H+ [compartment s] + 2 Na+ [cytosol]. HMR_5307, encoded by SLC38A5 or SLC38A3.
- alanine [cytosol] + methionine [compartment s] <-> alanine [compartment s] + methionine [cytosol]. HMR_5475, encoded by SLC7A5.
- alanine [cytosol] + tryptophan [compartment s] <-> alanine [compartment s] + tryptophan [cytosol]. HMR_5476, encoded by SLC7A5.
- alanine [cytosol] + phenylalanine [compartment s] <-> alanine [compartment s] + phenylalanine [cytosol]. HMR_5477, encoded by SLC7A5.
- alanine [cytosol] + tyrosine [compartment s] <-> alanine [compartment s] + tyrosine [cytosol]. HMR_5478, encoded by SLC7A5.
- alanine [cytosol] + cysteine [compartment s] <-> alanine [compartment s] + cysteine [cytosol]. HMR_5479, encoded by SLC7A5.
- alanine [cytosol] + leucine [compartment s] <-> alanine [compartment s] + leucine [cytosol]. HMR_5480, encoded by SLC7A5.
- alanine [cytosol] + proline [compartment s] <-> alanine [compartment s] + proline [cytosol]. HMR_5481, encoded by SLC7A5.
- alanine [cytosol] + asparagine [compartment s] <-> alanine [compartment s] + asparagine [cytosol]. HMR_5482, encoded by SLC7A5.
- alanine [cytosol] + valine [compartment s] <-> alanine [compartment s] + valine [cytosol]. HMR_5483, encoded by SLC7A5.
- alanine [cytosol] + threonine [compartment s] <-> alanine [compartment s] + threonine [cytosol]. HMR_5484, encoded by SLC7A5.
- alanine [cytosol] + homoserine [compartment s] <-> alanine [compartment s] + homoserine [cytosol]. HMR_5485, encoded by SLC7A5.
- alanine [cytosol] + isoleucine [compartment s] <-> alanine [compartment s] + isoleucine [cytosol]. HMR_5486, encoded by SLC7A5.
- alanine [compartment s] + glycine [cytosol] + Na+ [compartment s] -> alanine [cytosol] + glycine [compartment s] + Na+ [cytosol]. HMR_5602, encoded by SLC7A6 or SLC7A5.
- alanine [cytosol] + glycine [compartment s] + Na+ [compartment s] -> alanine [compartment s] + glycine [cytosol] + Na+ [cytosol]. HMR_5587, encoded by SLC7A6 or SLC7A5.
- alanine [compartment s] + glutamine [cytosol] + Na+ [compartment s] -> alanine [cytosol] + glutamine [compartment s] + Na+ [cytosol]. HMR_5603, encoded by SLC7A6 or SLC1A5.
- alanine [cytosol] + glutamine [compartment s] + Na+ [compartment s] -> alanine [compartment s] + glutamine [cytosol] + Na+ [cytosol]. HMR_5618, encoded by SLC7A6 or SLC1A5.
- alanine [compartment s] + Na+ [compartment s] + serine [cytosol] -> alanine [cytosol] + Na+ [cytosol] + serine [compartment s]. HMR_5604, encoded by SLC7A6 or SLC1A5 or SLC1A4.
- alanine [cytosol] + Na+ [compartment s] + serine [compartment s] -> alanine [compartment s] + Na+ [cytosol] + serine [cytosol]. HMR_5633, encoded by SLC7A6 or SLC1A5 or SLC1A4.
- alanine [compartment s] + methionine [cytosol] + Na+ [compartment s] -> alanine [cytosol] + methionine [compartment s] + Na+ [cytosol]. HMR_5605, encoded by SLC7A6 or SLC7A5.
- alanine [cytosol] + methionine [compartment s] + Na+ [compartment s] -> alanine [compartment s] + methionine [cytosol] + Na+ [cytosol]. HMR_5648, encoded by SLC7A6 or SLC7A5.
- alanine [compartment s] + Na+ [compartment s] + tryptophan [cytosol] -> alanine [cytosol] + Na+ [cytosol] + tryptophan [compartment s]. HMR_5606, encoded by SLC7A6 or SLC7A5.
- alanine [cytosol] + Na+ [compartment s] + tryptophan [compartment s] -> alanine [compartment s] + Na+ [cytosol] + tryptophan [cytosol]. HMR_5663, encoded by SLC7A6 or SLC7A5.
- alanine [compartment s] + Na+ [compartment s] + phenylalanine [cytosol] -> alanine [cytosol] + Na+ [cytosol] + phenylalanine [compartment s]. HMR_5607, encoded by SLC7A6 or SLC7A5.
- alanine [cytosol] + Na+ [compartment s] + phenylalanine [compartment s] -> alanine [compartment s] + Na+ [cytosol] + phenylalanine [cytosol]. HMR_5678, encoded by SLC7A6.
- alanine [compartment s] + Na+ [compartment s] + tyrosine [cytosol] -> alanine [cytosol] + Na+ [cytosol] + tyrosine [compartment s]. HMR_5608, encoded by SLC7A6 or SLC7A5.
- alanine [cytosol] + Na+ [compartment s] + tyrosine [compartment s] -> alanine [compartment s] + Na+ [cytosol] + tyrosine [cytosol]. HMR_5693, encoded by SLC7A6.
- alanine [compartment s] + cysteine [cytosol] + Na+ [compartment s] -> alanine [cytosol] + cysteine [compartment s] + Na+ [cytosol]. HMR_5609, encoded by SLC7A6 or SLC1A5 or SLC1A4.
- alanine [cytosol] + cysteine [compartment s] + Na+ [compartment s] -> alanine [compartment s] + cysteine [cytosol] + Na+ [cytosol]. HMR_5708, encoded by SLC7A6 or SLC1A5 or SLC1A4.
- alanine [compartment s] + leucine [cytosol] + Na+ [compartment s] -> alanine [cytosol] + leucine [compartment s] + Na+ [cytosol]. HMR_5610, encoded by SLC7A6 or SLC7A5.
- alanine [cytosol] + leucine [compartment s] + Na+ [compartment s] -> alanine [compartment s] + leucine [cytosol] + Na+ [cytosol]. HMR_5723, encoded by SLC7A6.
- alanine [compartment s] + Na+ [compartment s] + proline [cytosol] -> alanine [cytosol] + Na+ [cytosol] + proline [compartment s]. HMR_5611, encoded by SLC7A6 or SLC7A5.
- alanine [cytosol] + Na+ [compartment s] + proline [compartment s] -> alanine [compartment s] + Na+ [cytosol] + proline [cytosol]. HMR_5738, encoded by SLC7A6.
- alanine [compartment s] + asparagine [cytosol] + Na+ [compartment s] -> alanine [cytosol] + asparagine [compartment s] + Na+ [cytosol]. HMR_5612, encoded by SLC7A6 or SLC1A5.
- alanine [cytosol] + asparagine [compartment s] + Na+ [compartment s] -> alanine [compartment s] + asparagine [cytosol] + Na+ [cytosol]. HMR_5753, encoded by SLC7A6 or SLC1A5.
- alanine [compartment s] + Na+ [compartment s] + valine [cytosol] -> alanine [cytosol] + Na+ [cytosol] + valine [compartment s]. HMR_5613, encoded by SLC7A6 or SLC7A5.
- alanine [cytosol] + Na+ [compartment s] + valine [compartment s] -> alanine [compartment s] + Na+ [cytosol] + valine [cytosol]. HMR_5768, encoded by SLC7A6.
- alanine [compartment s] + Na+ [compartment s] + threonine [cytosol] -> alanine [cytosol] + Na+ [cytosol] + threonine [compartment s]. HMR_5614, encoded by SLC7A6 or SLC1A5 or SLC1A4.
- alanine [cytosol] + Na+ [compartment s] + threonine [compartment s] -> alanine [compartment s] + Na+ [cytosol] + threonine [cytosol]. HMR_5783, encoded by SLC7A6 or SLC1A5 or SLC1A4.
- alanine [compartment s] + homoserine [cytosol] + Na+ [compartment s] -> alanine [cytosol] + homoserine [compartment s] + Na+ [cytosol]. HMR_5615, encoded by SLC7A6 or SLC7A5.
- alanine [cytosol] + homoserine [compartment s] + Na+ [compartment s] -> alanine [compartment s] + homoserine [cytosol] + Na+ [cytosol]. HMR_5798, encoded by SLC7A6.
- alanine [compartment s] + isoleucine [cytosol] + Na+ [compartment s] -> alanine [cytosol] + isoleucine [compartment s] + Na+ [cytosol]. HMR_5616, encoded by SLC7A6 or SLC7A5.
- alanine [cytosol] + isoleucine [compartment s] + Na+ [compartment s] -> alanine [compartment s] + isoleucine [cytosol] + Na+ [cytosol]. HMR_5813, encoded by SLC7A6.
- alanine [compartment s] + lysine [cytosol] + Na+ [compartment s] -> alanine [cytosol] + lysine [compartment s] + Na+ [cytosol]. HMR_5832, encoded by SLC7A6.
- alanine [cytosol] + lysine [compartment s] -> alanine [compartment s] + lysine [cytosol]. HMR_5908, encoded by SLC7A9 or SLC7A6 or SLC3A1.
- alanine [compartment s] + arginine [cytosol] + Na+ [compartment s] -> alanine [cytosol] + arginine [compartment s] + Na+ [cytosol]. HMR_5833, encoded by SLC7A6.
- alanine [cytosol] + arginine [compartment s] -> alanine [compartment s] + arginine [cytosol]. HMR_5924, encoded by SLC7A9 or SLC7A6 or SLC3A1.
- alanine [compartment s] + Na+ [compartment s] + ornithine [cytosol] -> alanine [cytosol] + Na+ [cytosol] + ornithine [compartment s]. HMR_5834, encoded by SLC7A6.
- alanine [cytosol] + ornithine [compartment s] -> alanine [compartment s] + ornithine [cytosol]. HMR_5940, encoded by SLC7A9 or SLC7A6 or SLC3A1.
- alanine [compartment s] + histidine [cytosol] + Na+ [compartment s] -> alanine [cytosol] + histidine [compartment s] + Na+ [cytosol]. HMR_5835, encoded by SLC7A6.
- alanine [cytosol] + histidine [compartment s] -> alanine [compartment s] + histidine [cytosol]. HMR_5956, encoded by SLC7A9 or SLC7A6 or SLC3A1.
- alanine [compartment s] + citrulline [cytosol] + Na+ [compartment s] -> alanine [cytosol] + citrulline [compartment s] + Na+ [cytosol]. HMR_5836, encoded by SLC7A6.
- alanine [cytosol] + citrulline [compartment s] -> alanine [compartment s] + citrulline [cytosol]. HMR_5972, encoded by SLC7A9 or SLC7A6 or SLC3A1.
- alanine [compartment s] + H+ [compartment s] -> alanine [cytosol] + H+ [cytosol]. HMR_6372, encoded by SLC36A1 or SLC36A4.
- alanine [compartment s] + chloride [compartment s] + 2 Na+ [compartment s] -> alanine [cytosol] + chloride [cytosol] + 2 Na+ [cytosol]. HMR_9591, encoded by ENSG00000087916 or SLC6A9.
- alanine [compartment s] + H+ [cytosol] + Na+ [compartment s] -> alanine [cytosol] + H+ [compartment s] + Na+ [cytosol]. HMR 9605, encoded by SLC38A5.
- citrulline [cytosol] <-> citrulline [compartment s]. HMR_4849, encoded by SLC7A2.
- citrulline [compartment s] + H+ [compartment s] + ornithine [cytosol] -> citrulline [cytosol] + H+ [cytosol] + ornithine [compartment s]. HMR_4995, no gene assigned.
- citrulline [cytosol] + lysine [compartment s] <-> citrulline [compartment s] + lysine [cytosol]. HMR_5581, encoded by SLC7A6 or SLC7A5.
- arginine [cytosol] + citrulline [compartment s] <-> arginine [compartment s] + citrulline [cytosol]. HMR_5584, encoded by SLC7A6 or SLC7A5.
- arginine [compartment s] -> arginine [cytosol]. HMR_5068, encoded by SLC7A2 or SLC38A4 or SLC7A1 or SLC7A3.
- arginine [cytosol] + lysine [compartment s] <-> arginine [compartment s] + lysine [cytosol]. HMR_5578, encoded by SLC7A6 or SLC7A5 or SLC3A2.
- arginine [cytosol] + ornithine [compartment s] <-> arginine [compartment s] + ornithine [cytosol]. HMR_5582, encoded by SLC7A6 or SLC7A5.
- arginine [cytosol] + histidine [compartment s] <-> arginine [compartment s] + histidine [cytosol]. HMR_5583, encoded by SLC7A6 or SLC7A5.
- arginine [compartment s] + glycine [cytosol] -> arginine [cytosol] + glycine [compartment s]. HMR_5923, encoded by SLC7A9 or SLC7A6 or SLC3A1.

Subsystem: Transport, extracellular